A KEGG organism pathway
Organism: Histophilus somni 2336 (Prokaryotes > Bacteria > other Gammaproteobacteria > Histophilus) (part 2 of 5)
Derived from the reference map by orthology, which does not show that the pathway is active here.

Reaction sequence 9:
(3) 2-Succinyl-5-enolpyruvyl-6-hydroxy-3-cyclohexene-1-carboxylate <=> (1R,6R)-6-Hydroxy-2-succinylcyclohexa-2,4-diene-1-carboxylate. 2-Succinyl-5-enolpyruvyl-6-hydroxy-3-cyclohexene-1-carboxylate <=> (1R,6R)-6-Hydroxy-2-succinylcyclohexa-2,4-diene-1-carboxylate + Pyruvate (R08166, EC 4.2.99.20). Catalysed by 2-succinyl-6-hydroxy-2,4-cyclohexadiene-1-carboxylate synthase: HSM_0967.
(4) (1R,6R)-6-Hydroxy-2-succinylcyclohexa-2,4-diene-1-carboxylate <=> 2-Succinylbenzoate. 2-Succinylbenzoate + H2O <=> (1R,6R)-6-Hydroxy-2-succinylcyclohexa-2,4-diene-1-carboxylate (R04031, EC 4.2.1.113). Catalysed by o-succinylbenzoate synthase: HSM_1611.
(5) 2-Succinylbenzoate <=> 2-Succinylbenzoyl-CoA. ATP + 2-Succinylbenzoate + CoA <=> AMP + Diphosphate + 2-Succinylbenzoyl-CoA (R04030, EC 6.2.1.26). Catalysed by o-succinylbenzoate---CoA ligase: HSM_0356.
(6) 2-Succinylbenzoyl-CoA <=> 1,4-Dihydroxy-2-naphthoyl-CoA. 2-Succinylbenzoyl-CoA <=> 1,4-Dihydroxy-2-naphthoyl-CoA + H2O (R07263, EC 4.1.3.36). Catalysed by naphthoate synthase: HSM_1612.
(7) 1,4-Dihydroxy-2-naphthoyl-CoA <=> 1,4-Dihydroxy-2-naphthoate. 1,4-Dihydroxy-2-naphthoyl-CoA + H2O <=> 1,4-Dihydroxy-2-naphthoate + CoA (R07262, EC 3.1.2.28). Catalysed by 1,4-dihydroxy-2-naphthoyl-CoA hydrolase: HSM_1529.
(8) 1,4-Dihydroxy-2-naphthoate + all-trans-Polyprenyl diphosphate <=> Demethylmenaquinol. all-trans-Polyprenyl diphosphate + 1,4-Dihydroxy-2-naphthoate <=> Demethylmenaquinol + Diphosphate + CO2 (R10757, EC 2.5.1.74). Catalysed by 1,4-dihydroxy-2-naphthoate polyprenyltransferase: HSM_0085.
(9) Demethylmenaquinol <=> Menaquinol. Demethylmenaquinol + S-Adenosyl-L-methionine <=> Menaquinol + S-Adenosyl-L-homocysteine (R09736, EC 2.1.1.163). Catalysed by demethylmenaquinone methyltransferase / 2-methoxy-6-polyprenyl-1,4-benzoquinol methylase: HSM_1655.

Reaction sequence 10:
(1) Chorismate <=> 4-Hydroxybenzoate. 4-Hydroxybenzoate + Pyruvate <=> Chorismate (R01302, EC 4.1.3.40). Catalysed by chorismate lyase: HSM_0016.
(2) 4-Hydroxybenzoate + all-trans-Polyprenyl diphosphate <=> 4-Hydroxy-3-polyprenylbenzoate. all-trans-Polyprenyl diphosphate + 4-Hydroxybenzoate <=> 4-Hydroxy-3-polyprenylbenzoate + Diphosphate (R05000, EC 2.5.1.39). Catalysed by 4-hydroxybenzoate polyprenyltransferase: HSM_0025.
(3) 4-Hydroxy-3-polyprenylbenzoate <=> 2-Polyprenylphenol. 2-Polyprenylphenol + CO2 <=> 4-Hydroxy-3-polyprenylbenzoate (R04985, EC 4.1.1.98). Catalysed by 4-hydroxy-3-polyprenylbenzoate decarboxylase: HSM_0773; flavin prenyltransferase: HSM_1393.
(4) 2-Polyprenylphenol <=> 2-Polyprenyl-6-hydroxyphenol. 2-Polyprenylphenol + NADPH + H+ + Oxygen <=> 2-Polyprenyl-6-hydroxyphenol + NADP+ + H2O (R08768, EC 1.14.13.240). Catalysed by 2-polyprenylphenol 6-hydroxylase: HSM_1091.
(5) 2-Polyprenyl-6-hydroxyphenol <=> 2-Polyprenyl-6-methoxyphenol. 2-Polyprenyl-6-hydroxyphenol + S-Adenosyl-L-methionine <=> 2-Polyprenyl-6-methoxyphenol + S-Adenosyl-L-homocysteine (R08769, EC 2.1.1.222). Catalysed by 2-polyprenyl-6-hydroxyphenyl methylase / 3-demethylubiquinone-9 3-methyltransferase: HSM_1579.
(6) 2-Polyprenyl-6-methoxyphenol <=> 2-Methoxy-6-all-trans-polyprenyl-1,4-benzoquinol. 2-Polyprenyl-6-methoxyphenol + Oxygen <=> 2-Methoxy-6-all-trans-polyprenyl-1,4-benzoquinol + H2O (R12658, EC 1.14.13.-). Catalysed by 2-octaprenyl-6-methoxyphenol hydroxylase: HSM_1092.
(7) 2-Methoxy-6-all-trans-polyprenyl-1,4-benzoquinol <=> 5-Methoxy-2-methyl-3-(all-trans-polyprenyl)benzene-1,4-diol. S-Adenosyl-L-methionine + 2-Methoxy-6-all-trans-polyprenyl-1,4-benzoquinol <=> S-Adenosyl-L-homocysteine + 5-Methoxy-2-methyl-3-(all-trans-polyprenyl)benzene-1,4-diol (R09737, EC 2.1.1.201). Catalysed by demethylmenaquinone methyltransferase / 2-methoxy-6-polyprenyl-1,4-benzoquinol methylase: HSM_1655.
(8) 5-Methoxy-2-methyl-3-(all-trans-polyprenyl)benzene-1,4-diol <=> 3-Demethylubiquinol. 5-Methoxy-2-methyl-3-(all-trans-polyprenyl)benzene-1,4-diol + Reduced acceptor + Oxygen <=> 3-Demethylubiquinol + Acceptor + H2O (R12067, EC 1.14.99.60). Catalysed by 3-demethoxyubiquinol 3-hydroxylase: HSM_1573.
(9) 3-Demethylubiquinol <=> Ubiquinol. S-Adenosyl-L-methionine + 3-Demethylubiquinol <=> S-Adenosyl-L-homocysteine + Ubiquinol (R12657, EC 2.1.1.64). Catalysed by 2-polyprenyl-6-hydroxyphenyl methylase / 3-demethylubiquinone-9 3-methyltransferase: HSM_1579.

Reaction sequence 11 (genes listed for only part of it):
(1) L-Aspartate <=> 4-Phospho-L-aspartate. ATP + L-Aspartate <=> ADP + 4-Phospho-L-aspartate (R00480, EC 2.7.2.4). Catalysed by bifunctional aspartokinase / homoserine dehydrogenase 1: HSM_0349.
(2) 4-Phospho-L-aspartate <=> L-Aspartate 4-semialdehyde. L-Aspartate 4-semialdehyde + Orthophosphate + NADP+ <=> 4-Phospho-L-aspartate + NADPH + H+ (R02291, EC 1.2.1.11). Catalysed by aspartate-semialdehyde dehydrogenase: HSM_0472.
(3) L-Aspartate 4-semialdehyde <=> L-Homoserine. L-Homoserine + NAD+ <=> L-Aspartate 4-semialdehyde + NADH + H+ (R01773, EC 1.1.1.3). Catalysed by bifunctional aspartokinase / homoserine dehydrogenase 1: HSM_0349. Alternatively: L-Homoserine + NADP+ <=> L-Aspartate 4-semialdehyde + NADPH + H+ (R01775, EC 1.1.1.3). Catalysed by bifunctional aspartokinase / homoserine dehydrogenase 1: HSM_0349.
(4) L-Homoserine <=> O-Succinyl-L-homoserine. Succinyl-CoA + L-Homoserine <=> CoA + O-Succinyl-L-homoserine (R01777, EC 2.3.1.46). Catalysed by homoserine O-acetyltransferase/O-succinyltransferase: HSM_1561.
(5) O-Succinyl-L-homoserine <=> L-Cystathionine. O-Succinyl-L-homoserine + L-Cysteine <=> L-Cystathionine + Succinate (R03260, EC 2.5.1.48). Catalysed by cystathionine gamma-synthase: HSM_0277.
(6) From the product of step 3: L-Homoserine <=> O-Phospho-L-homoserine. ATP + L-Homoserine <=> ADP + O-Phospho-L-homoserine (R01771, EC 2.7.1.39). Catalysed by homoserine kinase: HSM_0350.
(7) O-Phospho-L-homoserine <=> L-Cystathionine. Reaction R13363. No gene is listed for this step.
(8) L-Cystathionine <=> L-Homocysteine. L-Cystathionine + H2O <=> L-Homocysteine + Ammonia + Pyruvate (R01286, EC 4.4.1.13). Catalysed by cysteine-S-conjugate beta-lyase: HSM_0774; cysteine-S-conjugate beta-lyase: HSM_1259.
(9) L-Homocysteine <=> L-Methionine. 5-Methyltetrahydropteroyltri-L-glutamate + L-Homocysteine <=> Tetrahydropteroyltri-L-glutamate + L-Methionine (R04405, EC 2.1.1.14). Catalysed by 5-methyltetrahydropteroyltriglutamate--homocysteine methyltransferase: HSM_0854, HSM_1293.

Reaction sequence 12:
(1) ADP <=> dADP. dADP + Thioredoxin disulfide + H2O <=> Thioredoxin + ADP (R02017, EC 1.17.4.1). Catalysed by ribonucleoside-diphosphate reductase alpha chain: HSM_0366; ribonucleoside-diphosphate reductase beta chain: HSM_1436.
(2) dADP <=> dATP. ATP + dADP <=> ADP + dATP (R01137, EC 2.7.4.6). Catalysed by nucleoside-diphosphate kinase: HSM_0712.
(3) New starting compound: GDP <=> dGDP. dGDP + Thioredoxin disulfide + H2O <=> GDP + Thioredoxin (R02019, EC 1.17.4.1). Catalysed by ribonucleoside-diphosphate reductase alpha chain: HSM_0366; ribonucleoside-diphosphate reductase beta chain: HSM_1436.
(4) dGDP <=> dGTP. ATP + dGDP <=> ADP + dGTP (R01857, EC 2.7.4.6). Catalysed by nucleoside-diphosphate kinase: HSM_0712.
(5) New starting compound: CDP <=> dCDP. dCDP + Thioredoxin disulfide + H2O <=> Thioredoxin + CDP (R02024, EC 1.17.4.1). Catalysed by ribonucleoside-diphosphate reductase alpha chain: HSM_0366; ribonucleoside-diphosphate reductase beta chain: HSM_1436.
(6) dCDP <=> dCTP. ATP + dCDP <=> ADP + dCTP (R02326, EC 2.7.4.6). Catalysed by nucleoside-diphosphate kinase: HSM_0712.
(7) New starting compound: UDP <=> dUDP. dUDP + Thioredoxin disulfide + H2O <=> Thioredoxin + UDP (R02018, EC 1.17.4.1). Catalysed by ribonucleoside-diphosphate reductase alpha chain: HSM_0366; ribonucleoside-diphosphate reductase beta chain: HSM_1436.
(8) dUDP <=> dUTP. ATP + dUDP <=> ADP + dUTP (R02331, EC 2.7.4.6). Catalysed by nucleoside-diphosphate kinase: HSM_0712.

Reaction sequence 13:
(1) Oxaloacetate <=> Phosphoenolpyruvate. ATP + Oxaloacetate <=> ADP + Phosphoenolpyruvate + CO2 (R00341, EC 4.1.1.49). Catalysed by phosphoenolpyruvate carboxykinase (ATP): HSM_0381.
(2) Phosphoenolpyruvate <=> 2-Phospho-D-glycerate. 2-Phospho-D-glycerate <=> Phosphoenolpyruvate + H2O (R00658, EC 4.2.1.11). Catalysed by enolase 1/2/3: HSM_1613.
(3) 2-Phospho-D-glycerate <=> 3-Phospho-D-glycerate (R01518, EC 5.4.2.11). Catalysed by 2,3-bisphosphoglycerate-dependent phosphoglycerate mutase: HSM_0586.
(4) 3-Phospho-D-glycerate <=> 3-Phospho-D-glyceroyl phosphate. ATP + 3-Phospho-D-glycerate <=> ADP + 3-Phospho-D-glyceroyl phosphate (R01512, EC 2.7.2.3). Catalysed by phosphoglycerate kinase: HSM_0075.
(5) 3-Phospho-D-glyceroyl phosphate <=> D-Glyceraldehyde 3-phosphate. D-Glyceraldehyde 3-phosphate + Orthophosphate + NAD+ <=> 3-Phospho-D-glyceroyl phosphate + NADH + H+ (R01061, EC 1.2.1.12). Catalysed by glyceraldehyde 3-phosphate dehydrogenase (phosphorylating): HSM_0540.
(6) D-Glyceraldehyde 3-phosphate <=> Glycerone phosphate (R01015, EC 5.3.1.1). Catalysed by triosephosphate isomerase (TIM): HSM_0420.
(7) Glycerone phosphate + D-Glyceraldehyde 3-phosphate <=> D-Fructose 1,6-bisphosphate. D-Fructose 1,6-bisphosphate <=> Glycerone phosphate + D-Glyceraldehyde 3-phosphate (R01068, EC 4.1.2.13). Catalysed by fructose-bisphosphate aldolase, class II: HSM_0074, HSM_0819.
(8) D-Fructose 1,6-bisphosphate <=> D-Fructose 6-phosphate. D-Fructose 1,6-bisphosphate + H2O <=> D-Fructose 6-phosphate + Orthophosphate (R00762, EC 3.1.3.11). Catalysed by fructose-1,6-bisphosphatase I: HSM_0829.

Reaction sequence 14:
(1) Phosphoenolpyruvate + D-Erythrose 4-phosphate <=> 2-Dehydro-3-deoxy-D-arabino-heptonate 7-phosphate. Phosphoenolpyruvate + D-Erythrose 4-phosphate + H2O <=> 2-Dehydro-3-deoxy-D-arabino-heptonate 7-phosphate + Orthophosphate (R01826, EC 2.5.1.54). Catalysed by 3-deoxy-7-phosphoheptulonate synthase: HSM_1416.
(2) 2-Dehydro-3-deoxy-D-arabino-heptonate 7-phosphate <=> 3-Dehydroquinate. 2-Dehydro-3-deoxy-D-arabino-heptonate 7-phosphate <=> 3-Dehydroquinate + Orthophosphate (R03083, EC 4.2.3.4). Catalysed by 3-dehydroquinate synthase: HSM_1065.
(3) 3-Dehydroquinate <=> 3-Dehydroshikimate. 3-Dehydroquinate <=> 3-Dehydroshikimate + H2O (R03084, EC 4.2.1.10). Catalysed by 3-dehydroquinate dehydratase II: HSM_1604.
(4) 3-Dehydroshikimate <=> Shikimate. Shikimate + NADP+ <=> 3-Dehydroshikimate + NADPH + H+ (R02413, EC 1.1.1.25). Catalysed by shikimate dehydrogenase: HSM_1897.
(5) Shikimate <=> Shikimate 3-phosphate. ATP + Shikimate <=> ADP + Shikimate 3-phosphate (R02412, EC 2.7.1.71). Catalysed by shikimate kinase: HSM_1066.
(6) Shikimate 3-phosphate <=> 5-O-(1-Carboxyvinyl)-3-phosphoshikimate. Phosphoenolpyruvate + Shikimate 3-phosphate <=> Orthophosphate + 5-O-(1-Carboxyvinyl)-3-phosphoshikimate (R03460, EC 2.5.1.19). Catalysed by 3-phosphoshikimate 1-carboxyvinyltransferase: HSM_0964.
(7) 5-O-(1-Carboxyvinyl)-3-phosphoshikimate <=> Chorismate. 5-O-(1-Carboxyvinyl)-3-phosphoshikimate <=> Chorismate + Orthophosphate (R01714, EC 4.2.3.5). Catalysed by chorismate synthase: HSM_0358.

Reaction sequence 15:
(1) D-Fructose 6-phosphate <=> D-Glucosamine 6-phosphate. L-Glutamine + D-Fructose 6-phosphate <=> L-Glutamate + D-Glucosamine 6-phosphate (R00768, EC 2.6.1.16). Catalysed by glutamine---fructose-6-phosphate transaminase (isomerizing): HSM_0568.
(2) D-Glucosamine 6-phosphate <=> alpha-D-Glucosamine 1-phosphate. alpha-D-Glucosamine 1-phosphate <=> D-Glucosamine 6-phosphate (R02060, EC 5.4.2.10). Catalysed by phosphoglucosamine mutase: HSM_1197.
(3) alpha-D-Glucosamine 1-phosphate <=> N-Acetyl-alpha-D-glucosamine 1-phosphate. Acetyl-CoA + alpha-D-Glucosamine 1-phosphate <=> CoA + N-Acetyl-alpha-D-glucosamine 1-phosphate (R05332, EC 2.3.1.157). Catalysed by bifunctional UDP-N-acetylglucosamine pyrophosphorylase / glucosamine-1-phosphate N-acetyltransferase: HSM_0204.
(4) N-Acetyl-alpha-D-glucosamine 1-phosphate <=> UDP-N-acetyl-alpha-D-glucosamine. UTP + N-Acetyl-alpha-D-glucosamine 1-phosphate <=> Diphosphate + UDP-N-acetyl-alpha-D-glucosamine (R00416, EC 2.7.7.23). Catalysed by bifunctional UDP-N-acetylglucosamine pyrophosphorylase / glucosamine-1-phosphate N-acetyltransferase: HSM_0204.
(5) UDP-N-acetyl-alpha-D-glucosamine <=> UDP-N-acetyl-3-(1-carboxyvinyl)-D-glucosamine. Phosphoenolpyruvate + UDP-N-acetyl-alpha-D-glucosamine <=> UDP-N-acetyl-3-(1-carboxyvinyl)-D-glucosamine + Orthophosphate (R00660, EC 2.5.1.7). Catalysed by UDP-N-acetylglucosamine 1-carboxyvinyltransferase: HSM_1584.
(6) UDP-N-acetyl-3-(1-carboxyvinyl)-D-glucosamine <=> UDP-N-acetylmuramate. UDP-N-acetylmuramate + NAD+ <=> UDP-N-acetyl-3-(1-carboxyvinyl)-D-glucosamine + NADH + H+ (R03191, EC 1.3.1.98). Catalysed by UDP-N-acetylmuramate dehydrogenase: HSM_0482. Alternatively: UDP-N-acetylmuramate + NADP+ <=> UDP-N-acetyl-3-(1-carboxyvinyl)-D-glucosamine + NADPH + H+ (R03192, EC 1.3.1.98). Catalysed by UDP-N-acetylmuramate dehydrogenase: HSM_0482.

Reaction sequence 16:
(1) Chorismate <=> Anthranilate. Chorismate + Ammonia <=> Anthranilate + Pyruvate + H2O (R00985, EC 4.1.3.27). Catalysed by anthranilate synthase component I: HSM_1315; anthranilate synthase component II: HSM_1314. Alternatively: Chorismate + L-Glutamine <=> Anthranilate + Pyruvate + L-Glutamate (R00986, EC 4.1.3.27). Catalysed by anthranilate synthase component I: HSM_1315; anthranilate synthase component II: HSM_1314.
(2) Anthranilate <=> N-(5-Phospho-D-ribosyl)anthranilate. N-(5-Phospho-D-ribosyl)anthranilate + Diphosphate <=> Anthranilate + 5-Phospho-alpha-D-ribose 1-diphosphate (R01073, EC 2.4.2.18). Catalysed by anthranilate phosphoribosyltransferase: HSM_1313.
(3) N-(5-Phospho-D-ribosyl)anthranilate <=> 1-(2-Carboxyphenylamino)-1-deoxy-D-ribulose 5-phosphate (R03509, EC 5.3.1.24). Catalysed by indole-3-glycerol phosphate synthase / phosphoribosylanthranilate isomerase: HSM_1312.
(4) 1-(2-Carboxyphenylamino)-1-deoxy-D-ribulose 5-phosphate <=> Indoleglycerol phosphate. 1-(2-Carboxyphenylamino)-1-deoxy-D-ribulose 5-phosphate <=> Indoleglycerol phosphate + CO2 + H2O (R03508, EC 4.1.1.48). Catalysed by indole-3-glycerol phosphate synthase / phosphoribosylanthranilate isomerase: HSM_1312.
(5) Indoleglycerol phosphate <=> L-Tryptophan. L-Serine + Indoleglycerol phosphate <=> L-Tryptophan + D-Glyceraldehyde 3-phosphate + H2O (R02722, EC 4.2.1.20). Catalysed by tryptophan synthase alpha chain: HSM_1310; tryptophan synthase beta chain: HSM_1311.

Reaction sequence 17:
(1) UDP <=> dUDP. Reaction R02018 (HSM_0366, HSM_1436), as in step 7 of reaction sequence 12.
(2) dUDP <=> dUTP. Reaction R02331 (HSM_0712), as in step 8 of reaction sequence 12.
(3) dUTP <=> dUMP. dUTP + H2O <=> dUMP + Diphosphate (R02100, EC 3.6.1.23). Catalysed by dUTP diphosphatase: HSM_0007.
(4) dUMP <=> dTMP. dUMP + 5,10-Methylenetetrahydrofolate <=> Dihydrofolate + dTMP (R02101, EC 2.1.1.45). Catalysed by thymidylate synthase: HSM_0391.
(5) dTMP <=> dTDP. ATP + dTMP <=> ADP + dTDP (R02094, EC 2.7.4.9). Catalysed by dTMP kinase: HSM_0514.
(6) dTDP <=> dTTP. ATP + dTDP <=> ADP + dTTP (R02093, EC 2.7.4.6). Catalysed by nucleoside-diphosphate kinase: HSM_0712.

Reaction sequence 18:
(1) IMP <=> Xanthosine 5'-phosphate. IMP + NAD+ + H2O <=> Xanthosine 5'-phosphate + NADH + H+ (R01130, EC 1.1.1.205). Catalysed by IMP dehydrogenase: HSM_0745.
(2) Xanthosine 5'-phosphate <=> GMP. ATP + Xanthosine 5'-phosphate + Ammonia <=> AMP + Diphosphate + GMP (R01230, EC 6.3.5.2). Catalysed by GMP synthase (glutamine-hydrolysing): HSM_0746. Alternatively: ATP + Xanthosine 5'-phosphate + L-Glutamine + H2O <=> AMP + Diphosphate + GMP + L-Glutamate (R01231, EC 6.3.5.2). Catalysed by GMP synthase (glutamine-hydrolysing): HSM_0746.
(3) GMP <=> GDP. ATP + GMP <=> ADP + GDP (R00332, EC 2.7.4.8). Catalysed by guanylate kinase: HSM_0546.
(4) GDP <=> GTP. ATP + GDP <=> ADP + GTP (R00330, EC 2.7.4.6). Catalysed by nucleoside-diphosphate kinase: HSM_0712.

Reaction sequence 19:
(1) UMP <=> UDP. ATP + UMP <=> ADP + UDP (R00158, EC 2.7.4.22). Catalysed by uridylate kinase: HSM_1465.
(2) UDP <=> UTP. ATP + UDP <=> ADP + UTP (R00156, EC 2.7.4.6). Catalysed by nucleoside-diphosphate kinase: HSM_0712.
(3) UTP <=> CTP. ATP + UTP + Ammonia <=> ADP + Orthophosphate + CTP (R00571, EC 6.3.4.2). Catalysed by CTP synthase: HSM_1668. Alternatively: ATP + UTP + L-Glutamine + H2O <=> ADP + Orthophosphate + CTP + L-Glutamate (R00573, EC 6.3.4.2). Catalysed by CTP synthase: HSM_1668.
(4) CTP <=> CDP. ATP + CDP <=> ADP + CTP (R00570, EC 2.7.4.6). Catalysed by nucleoside-diphosphate kinase: HSM_0712.

Reaction sequence 20:
(1) Sedoheptulose 7-phosphate <=> D-glycero-beta-D-manno-Heptose 7-phosphate (R05645, EC 5.3.1.28). Catalysed by D-sedoheptulose 7-phosphate isomerase: HSM_0840.
(2) D-glycero-beta-D-manno-Heptose 7-phosphate <=> D-glycero-beta-D-manno-Heptose 1,7-bisphosphate. ATP + D-glycero-beta-D-manno-Heptose 7-phosphate <=> ADP + D-glycero-beta-D-manno-Heptose 1,7-bisphosphate (R05646, EC 2.7.1.167). Catalysed by D-beta-D-heptose 7-phosphate kinase / D-beta-D-heptose 1-phosphate adenosyltransferase: HSM_0925.
(3) D-glycero-beta-D-manno-Heptose 1,7-bisphosphate <=> D-glycero-beta-D-manno-Heptose 1-phosphate. D-glycero-beta-D-manno-Heptose 1,7-bisphosphate + H2O <=> D-glycero-beta-D-manno-Heptose 1-phosphate + Orthophosphate (R05647, EC 3.1.3.82). Catalysed by D-glycero-D-manno-heptose 1,7-bisphosphate phosphatase: HSM_0572.
(4) D-glycero-beta-D-manno-Heptose 1-phosphate <=> ADP-D-glycero-beta-D-manno-heptose. ATP + D-glycero-beta-D-manno-Heptose 1-phosphate <=> Diphosphate + ADP-D-glycero-beta-D-manno-heptose (R05644, EC 2.7.7.70). Catalysed by D-beta-D-heptose 7-phosphate kinase / D-beta-D-heptose 1-phosphate adenosyltransferase: HSM_0925.
(5) ADP-D-glycero-beta-D-manno-heptose <=> ADP-L-glycero-beta-D-manno-heptose (R05176, EC 5.1.3.20). Catalysed by ADP-L-glycero-D-manno-heptose 6-epimerase: HSM_0397.

Reaction sequence 21:
(1) Pantothenate <=> D-4'-Phosphopantothenate. ATP + Pantothenate <=> ADP + D-4'-Phosphopantothenate (R03018, EC 2.7.1.33). Catalysed by type I pantothenate kinase: HSM_0064.
(2) D-4'-Phosphopantothenate <=> (R)-4'-Phosphopantothenoyl-L-cysteine. CTP + D-4'-Phosphopantothenate + L-Cysteine <=> CMP + Diphosphate + (R)-4'-Phosphopantothenoyl-L-cysteine (R04231, EC 6.3.2.5). Catalysed by phosphopantothenoylcysteine decarboxylase / phosphopantothenate---cysteine ligase: HSM_0008.
(3) (R)-4'-Phosphopantothenoyl-L-cysteine <=> Pantetheine 4'-phosphate. (R)-4'-Phosphopantothenoyl-L-cysteine <=> Pantetheine 4'-phosphate + CO2 (R03269, EC 4.1.1.36). Catalysed by phosphopantothenoylcysteine decarboxylase / phosphopantothenate---cysteine ligase: HSM_0008.
(4) Pantetheine 4'-phosphate <=> Dephospho-CoA. ATP + Pantetheine 4'-phosphate <=> Diphosphate + Dephospho-CoA (R03035, EC 2.7.7.3). Catalysed by pantetheine-phosphate adenylyltransferase: HSM_0422.
(5) Dephospho-CoA <=> CoA. ATP + Dephospho-CoA <=> ADP + CoA (R00130, EC 2.7.1.24). Catalysed by dephospho-CoA kinase: HSM_0757.

Reaction sequence 22:
(1) GTP <=> (8S)-3',8-Cyclo-7,8-dihydroguanosine 5'-triphosphate. GTP + S-Adenosyl-L-methionine + Reduced acceptor <=> (8S)-3',8-Cyclo-7,8-dihydroguanosine 5'-triphosphate + 5'-Deoxyadenosine + L-Methionine + Acceptor (R09394, EC 4.1.99.22). Catalysed by GTP 3',8-cyclase: HSM_1509.
(2) (8S)-3',8-Cyclo-7,8-dihydroguanosine 5'-triphosphate <=> Precursor Z. (8S)-3',8-Cyclo-7,8-dihydroguanosine 5'-triphosphate + H2O <=> Precursor Z + Diphosphate (R11372, EC 4.6.1.17). Catalysed by cyclic pyranopterin monophosphate synthase: HSM_1508.
(3) Precursor Z <=> Molybdopterin. Precursor Z + 2 Thiocarboxy-[sulfur-carrier protein] <=> Molybdopterin + 2 Sulfur-carrier protein (R09395, EC 2.8.1.12). Catalysed by molybdopterin synthase catalytic subunit: HSM_1506.
(4) Molybdopterin <=> Adenylated molybdopterin. ATP + Molybdopterin <=> Diphosphate + Adenylated molybdopterin (R09726, EC 2.7.7.75). Catalysed by molybdopterin adenylyltransferase: HSM_0259.
(5) Adenylated molybdopterin <=> Molybdoenzyme molybdenum cofactor. Adenylated molybdopterin + Molybdate <=> Molybdoenzyme molybdenum cofactor + AMP + H2O (R09735, EC 2.10.1.1). Catalysed by molybdopterin molybdotransferase: HSM_1389.

Reaction sequence 23:
(1) IMP <=> N6-(1,2-Dicarboxyethyl)-AMP. GTP + IMP + L-Aspartate <=> GDP + Orthophosphate + N6-(1,2-Dicarboxyethyl)-AMP (R01135, EC 6.3.4.4). Catalysed by adenylosuccinate synthase: HSM_0287.
(2) N6-(1,2-Dicarboxyethyl)-AMP <=> AMP. N6-(1,2-Dicarboxyethyl)-AMP <=> Fumarate + AMP (R01083, EC 4.3.2.2). Catalysed by adenylosuccinate lyase: HSM_0418.
(3) AMP <=> ADP. ATP + AMP <=> 2 ADP (R00127, EC 2.7.4.3). Catalysed by adenylate kinase: HSM_0988.
(4) ADP <=> ATP. ATP + NDP <=> ADP + Nucleoside triphosphate (R00331, EC 2.7.4.6). Catalysed by nucleoside-diphosphate kinase: HSM_0712.

Reaction sequence 24:
(1) D-Ribulose 5-phosphate <=> D-Arabinose 5-phosphate. D-Arabinose 5-phosphate <=> D-Ribulose 5-phosphate (R01530, EC 5.3.1.13). Catalysed by arabinose-5-phosphate isomerase: HSM_1396.
(2) D-Arabinose 5-phosphate <=> 3-Deoxy-D-manno-octulosonate 8-phosphate. 3-Deoxy-D-manno-octulosonate 8-phosphate + Orthophosphate <=> Phosphoenolpyruvate + D-Arabinose 5-phosphate + H2O (R03254, EC 2.5.1.55). Catalysed by 2-dehydro-3-deoxyphosphooctonate aldolase (KDO 8-P synthase): HSM_1421.
(3) 3-Deoxy-D-manno-octulosonate 8-phosphate <=> 3-Deoxy-D-manno-octulosonate. 3-Deoxy-D-manno-octulosonate 8-phosphate + H2O <=> 3-Deoxy-D-manno-octulosonate + Orthophosphate (R03350, EC 3.1.3.45). Catalysed by 3-deoxy-D-manno-octulosonate 8-phosphate phosphatase (KDO 8-P phosphatase): HSM_1397.
(4) 3-Deoxy-D-manno-octulosonate <=> CMP-3-deoxy-D-manno-octulosonate. CTP + 3-Deoxy-D-manno-octulosonate <=> Diphosphate + CMP-3-deoxy-D-manno-octulosonate (R03351, EC 2.7.7.38). Catalysed by 3-deoxy-manno-octulosonate cytidylyltransferase (CMP-KDO synthetase): HSM_0998.

Reaction sequence 25:
(1) D-Galactose <=> alpha-D-Galactose (R10619, EC 5.1.3.3). Catalysed by aldose 1-epimerase: HSM_0110.
(2) alpha-D-Galactose <=> alpha-D-Galactose 1-phosphate. ATP + alpha-D-Galactose <=> ADP + alpha-D-Galactose 1-phosphate (R01092, EC 2.7.1.6). Catalysed by galactokinase: HSM_0109.
(3) alpha-D-Galactose 1-phosphate + UDP-glucose <=> UDP-alpha-D-galactose + D-Glucose 1-phosphate. UDP-glucose + alpha-D-Galactose 1-phosphate <=> D-Glucose 1-phosphate + UDP-alpha-D-galactose (R00955, EC 2.7.7.12). Catalysed by UDPglucose--hexose-1-phosphate uridylyltransferase: HSM_0108.
(4) UDP-alpha-D-galactose <=> UDP-glucose. UDP-glucose <=> UDP-alpha-D-galactose (R00291, EC 5.1.3.2). Catalysed by UDP-glucose 4-epimerase: HSM_1256.

Reaction sequence 26:
(1) 3-Methyl-2-oxobutanoic acid + Acetyl-CoA <=> alpha-Isopropylmalate. alpha-Isopropylmalate + CoA <=> Acetyl-CoA + 3-Methyl-2-oxobutanoic acid + H2O (R01213, EC 2.3.3.13). Catalysed by 2-isopropylmalate synthase: HSM_0717.
(2) alpha-Isopropylmalate => (2R,3S)-3-Isopropylmalate. alpha-Isopropylmalate <=> 2-Isopropylmaleate + H2O (R03968, EC 4.2.1.33). Catalysed by 3-isopropylmalate/(R)-2-methylmalate dehydratase large subunit: HSM_0715; 3-isopropylmalate/(R)-2-methylmalate dehydratase small subunit: HSM_0714. Then: (2R,3S)-3-Isopropylmalate <=> 2-Isopropylmaleate + H2O (R04001, EC 4.2.1.33). Catalysed by 3-isopropylmalate/(R)-2-methylmalate dehydratase large subunit: HSM_0715; 3-isopropylmalate/(R)-2-methylmalate dehydratase small subunit: HSM_0714.
(3) (2R,3S)-3-Isopropylmalate <=> 4-Methyl-2-oxopentanoate. (2R,3S)-3-Isopropylmalate + NAD+ <=> (2S)-2-Isopropyl-3-oxosuccinate + NADH + H+ (R04426, EC 1.1.1.85). Catalysed by 3-isopropylmalate dehydrogenase: HSM_0716. Then: 4-Methyl-2-oxopentanoate + CO2 <=> (2S)-2-Isopropyl-3-oxosuccinate (R01652). Non-enzymatic.

Reaction sequence 27 (genes listed for only part of it):
(1) Acetyl-CoA <=> Malonyl-CoA. ATP + Acetyl-CoA + HCO3- <=> ADP + Orthophosphate + Malonyl-CoA (R00742, EC 6.4.1.2). Catalysed by acetyl-CoA carboxylase, biotin carboxylase subunit: HSM_1606; acetyl-CoA carboxylase carboxyl transferase subunit alpha: HSM_1410; acetyl-CoA carboxylase carboxyl transferase subunit beta: HSM_1360; acetyl-CoA carboxylase biotin carboxyl carrier protein: HSM_1605.
(2) Malonyl-CoA <=> Malonyl-[acyl-carrier protein]. Malonyl-CoA + Acyl-carrier protein <=> CoA + Malonyl-[acyl-carrier protein] (R01626, EC 2.3.1.39). Catalysed by [acyl-carrier-protein] S-malonyltransferase: HSM_0033.
(3) From the substrate of step 1: Acetyl-CoA <=> Acetyl-[acyl-carrier protein]. Reaction R01624. No gene is listed for this step.
(4) Acetyl-[acyl-carrier protein] + Malonyl-[acyl-carrier protein] <=> Acetoacetyl-[acp]. Reaction R04355 (HSM_1005, HSM_1990, HSM_1993), as in step 1 of reaction sequence 1.
Alternative to steps 3-4: Acetyl-CoA + Malonyl-[acyl-carrier protein] <=> Acetoacetyl-[acp]. Acetyl-CoA + Malonyl-[acyl-carrier protein] <=> Acetoacetyl-[acp] + CoA + CO2 (R10707, EC 2.3.1.180). Catalysed by 3-oxoacyl-[acyl-carrier-protein] synthase III: HSM_0032.

Reaction sequence 28 (genes listed for only part of it):
(1) D-Glucose 1-phosphate <=> UDP-glucose. UTP + D-Glucose 1-phosphate <=> Diphosphate + UDP-glucose (R00289, EC 2.7.7.9). Catalysed by UTP--glucose-1-phosphate uridylyltransferase: HSM_1063.
(2) UDP-glucose <=> Amylose. Reaction R00292. No gene is listed for this step.
(3) From the substrate of step 1: D-Glucose 1-phosphate <=> ADP-glucose. ATP + D-Glucose 1-phosphate <=> Diphosphate + ADP-glucose (R00948, EC 2.7.7.27). Catalysed by glucose-1-phosphate adenylyltransferase: HSM_1366.
(4) ADP-glucose <=> Amylose. ADP-glucose + Amylose <=> ADP + Amylose (R02421, EC 2.4.1.21). Catalysed by starch synthase: HSM_1365.
(5) Amylose <=> Starch (R02110, EC 2.4.1.18). Catalysed by 1,4-alpha-glucan branching enzyme: HSM_1368.

Reaction sequence 29:
(1) Octanoyl-[acp] <=> [Lipoyl-carrier protein E2]-N6-octanoyl-L-lysine. Octanoyl-[acp] + Lipoyl-carrier protein E2 <=> [Lipoyl-carrier protein E2]-N6-octanoyl-L-lysine + Acyl-carrier protein (R12427, EC 2.3.1.181). Catalysed by lipoyl(octanoyl) transferase: HSM_0187.
(2) [Lipoyl-carrier protein E2]-N6-octanoyl-L-lysine <=> Enzyme N6-(dihydrolipoyl)lysine. [Lipoyl-carrier protein E2]-N6-octanoyl-L-lysine + [Fe-S] cluster scaffold protein carrying a [4Fe-4S]2+ cluster + 2 S-Adenosyl-L-methionine + 2 Reduced [2Fe-2S] ferredoxin + 8 H+ <=> Enzyme N6-(dihydrolipoyl)lysine + [Fe-S] cluster scaffold protein + 2 Hydrogen sulfide + 4 Fe2+ + 2 L-Methionine + 2 5'-Deoxyadenosine + 2 Oxidized [2Fe-2S] ferredoxin (R12423, EC 2.8.1.8). Catalysed by lipoyl synthase: HSM_0186.
(3) From the substrate of step 1: Octanoyl-[acp] <=> [Glycine cleavage system H]-N6-octanoyl-L-lysine. Octanoyl-[acp] + Glycine cleavage system H <=> [Glycine cleavage system H]-N6-octanoyl-L-lysine + Acyl-carrier protein (R12428, EC 2.3.1.181). Catalysed by lipoyl(octanoyl) transferase: HSM_0187.
(4) [Glycine cleavage system H]-N6-octanoyl-L-lysine <=> Dihydrolipoylprotein. [Glycine cleavage system H]-N6-octanoyl-L-lysine + [Fe-S] cluster scaffold protein carrying a [4Fe-4S]2+ cluster + 2 S-Adenosyl-L-methionine + 2 Reduced [2Fe-2S] ferredoxin + 8 H+ <=> Dihydrolipoylprotein + [Fe-S] cluster scaffold protein + 2 Hydrogen sulfide + 4 Fe2+ + 2 L-Methionine + 2 5'-Deoxyadenosine + 2 Oxidized [2Fe-2S] ferredoxin (R12424, EC 2.8.1.8). Catalysed by lipoyl synthase: HSM_0186.

Reaction sequence 30:
(1) 3-Phospho-D-glycerate <=> 3-Phosphonooxypyruvate. 3-Phospho-D-glycerate + NAD+ <=> 3-Phosphonooxypyruvate + NADH + H+ (R01513, EC 1.1.1.95). Catalysed by D-3-phosphoglycerate dehydrogenase / 2-oxoglutarate reductase: HSM_2007.
(2) 3-Phosphonooxypyruvate <=> O-Phospho-L-serine. O-Phospho-L-serine + 2-Oxoglutarate <=> 3-Phosphonooxypyruvate + L-Glutamate (R04173, EC 2.6.1.52). Catalysed by phosphoserine aminotransferase: HSM_0962.
(3) O-Phospho-L-serine <=> L-Serine. O-Phospho-L-serine + H2O <=> L-Serine + Orthophosphate (R00582, EC 3.1.3.3). Catalysed by phosphoserine phosphatase: HSM_1098.

Reaction sequence 31:
(1) L-Glutamate <=> L-Glutamyl 5-phosphate. ATP + L-Glutamate <=> ADP + L-Glutamyl 5-phosphate (R00239, EC 2.7.2.11). Catalysed by glutamate 5-kinase: HSM_0060.
(2) L-Glutamyl 5-phosphate <=> L-Glutamate 5-semialdehyde. L-Glutamate 5-semialdehyde + Orthophosphate + NADP+ <=> L-Glutamyl 5-phosphate + NADPH + H+ (R03313, EC 1.2.1.41). Catalysed by glutamate-5-semialdehyde dehydrogenase: HSM_0733.
(3) L-Glutamate 5-semialdehyde <=> (S)-1-Pyrroline-5-carboxylate. L-Glutamate 5-semialdehyde <=> (S)-1-Pyrroline-5-carboxylate + H2O (R03314). Non-enzymatic.
(4) (S)-1-Pyrroline-5-carboxylate <=> L-Proline. L-Proline + NADP+ <=> (S)-1-Pyrroline-5-carboxylate + NADPH + H+ (R01251, EC 1.5.1.2). Catalysed by pyrroline-5-carboxylate reductase: HSM_0333.

Reaction sequence 32:
(1) Phosphatidate <=> CDP-diacylglycerol. CTP + Phosphatidate <=> Diphosphate + CDP-diacylglycerol (R01799, EC 2.7.7.41). Catalysed by phosphatidate cytidylyltransferase: HSM_1460.
(2) CDP-diacylglycerol <=> Phosphatidylserine. CDP-diacylglycerol + L-Serine <=> CMP + Phosphatidylserine (R01800, EC 2.7.8.8). Catalysed by CDP-diacylglycerol---serine O-phosphatidyltransferase: HSM_0172.
(3) Phosphatidylserine <=> Phosphatidylethanolamine. Phosphatidylserine <=> Phosphatidylethanolamine + CO2 (R02055, EC 4.1.1.65). Catalysed by phosphatidylserine decarboxylase: HSM_0318.

Reaction sequence 33:
(1) L-Serine <=> O-Acetyl-L-serine. L-Serine + Acetyl-CoA <=> O-Acetyl-L-serine + CoA (R00586, EC 2.3.1.30). Catalysed by serine O-acetyltransferase: HSM_0020.
(2) O-Acetyl-L-serine + Hydrogen sulfide <=> L-Cysteine. O-Acetyl-L-serine + Hydrogen sulfide <=> L-Cysteine + Acetate (R00897, EC 2.5.1.47). Catalysed by cysteine synthase: HSM_0639.

Reaction sequence 34:
(1) Acetyl-CoA <=> Acetyl phosphate. Acetyl-CoA + Orthophosphate <=> CoA + Acetyl phosphate (R00230, EC 2.3.1.8). Catalysed by phosphate acetyltransferase: HSM_1271.
(2) Acetyl phosphate <=> Acetate. ATP + Acetate <=> ADP + Acetyl phosphate (R00315, EC 2.7.2.1). Catalysed by acetate kinase: HSM_1272.

Reaction sequence 35 (genes listed for only part of it):
(1) alpha-D-Glucose <=> alpha-D-Glucose 6-phosphate. Reaction R01786 or R02189 or R09085. No gene is listed for this step.
(2) alpha-D-Glucose 6-phosphate <=> D-Fructose 6-phosphate. Reaction R13199 (HSM_1413), as in step 9 of reaction sequence 4.
(3) D-Fructose 6-phosphate <=> D-Fructose 1,6-bisphosphate. ATP + D-Fructose 6-phosphate <=> ADP + D-Fructose 1,6-bisphosphate (R00756, EC 2.7.1.11). Catalysed by 6-phosphofructokinase 1: HSM_1786.

Name of this pathway: Metabolic pathways - Histophilus somni 2336
KEGG pathway hsm01100
